1225197.5 (emmamglass/PATHGENN), a genome-scale metabolic model of Streptococcus mutans B04Sm5: subsystems with one or two reactions
The model file names no subsystems; reactions are grouped by the subsystem or pathway that their identifiers have in BiGG, VMH, KEGG or MetaCyc, so a group may be only a fragment of its pathway.
Identifiers like lagg:B0E33_10030 are KEGG genes, often of other species, which seem to stand in for this genome's matching genes.

Styrene degradation
1. Acrylamidase (rxn38278_c), EC 3.5.1.4
   Acrylamide + H2O -> NH3 + Acrylate  (cytosol)
   Genes: lagg:B0E33_10030 or fbt:D770_25305 or vei:Veis_0353 or smut:SMUGS5_05405
2. rxn03704 (rxn03704_c), EC 1.13.11.2
   3-Vinylcatechol + O2 -> 2-Hydroxy-6-oxoocta-2,4,7-trienoate + H+  (cytosol)
   Genes: ecas:ECBG_01523

Ascorbate and aldarate metabolism
1. rxn07486 (rxn07486_c), EC 2.7.1.69
   L-Ascorbate + Protein N-pros-phosphohistidine <-> L-Ascorbate 6-phosphate + Protein histidine  (cytosol)
   Genes: smu:SMU_271 or smu:SMU_272 or bcir:C2I06_15950 or smu:SMU_270 or vpn:A21D_03954
2. L-ascorbate 6-phosphate lactonase (rxn07492_c), EC 3.1.1.-
   H2O + L-Ascorbate 6-phosphate <-> 3-keto-L-gulonate-6-phosphate  (cytosol)
   Genes: smu:SMU_290

Aminoacyl-tRNA biosynthesis
1. Glu-Trna(Gln):L-Glutamine Amido-Ligase(Adp-Forming) (rxn10534_c), EC 6.3.5.7
   Glu-tRNA(Gln) + H2O + ATP + L-Glutamine <-> Gln-tRNA(Gln) + ADP + Phosphate + L-Glutamate + H+  (cytosol)
   Genes: smu:SMU_1821c or smut:SMUGS5_08180 or smc:SmuNN2025_0315
2. Asp-tRNA(Asn):L-glutamine amido-ligase (ADP-forming) (rxn11595_c), EC 6.3.5.6
   Asn-tRNA(Asn) + ADP + Phosphate + L-Glutamate + 2 H+ <-> Asp-tRNA(Asn) + H2O + ATP + L-Glutamine  (cytosol)
   Genes: smu:SMU_1821c or smut:SMUGS5_08180 or smc:SmuNN2025_0315

cyclic 2,3-bisphosphoglycerate biosynthesis
1. 2-phosphoglycerate kinase (rxn01926_c), EC 2.7.2.-
   ATP + 2-Phospho-D-glycerate <-> DPG + ADP + H+  (cytosol)
   Genes: cgw:UR58_C0001G0492

acetyl-CoA fermentation to butanoate II
1. (S)-3-Hydroxybutanoyl-CoA:NADP+ oxidoreductase (rxn03861_c), EC 1.1.1.157, 1.1.1.36
   3-Hydroxybutanoyl-CoA + NADP <-> Acetoacetyl-CoA + NADPH + H+  (cytosol)
   Genes: lgy:T479_05830

Chlorocyclohexane and chlorobenzene degradation
1. Chloroacetic acid halidohydrolase (rxn03599_c), EC 3.8.1.2, 3.8.1.3
   Chloroacetic acid + H2O <-> Cl- + H+ + Glycolate  (cytosol)
   Genes: lbt:AYR52_02475 or pib:BBD41_13345
2. rxn03706 (rxn03706_c), EC 1.13.11.2
   4-Chlorocatechol + O2 -> 5-Chloro-2-hydroxymuconic semialdehyde + H+  (cytosol)
   Genes: ecas:ECBG_01523

Chloroalkane and chloroalkene degradation
1. cis-3-Chloro-2-propene-1-ol:NAD+ oxidoreductase (rxn14089_c), EC 1.1.1.1
   cis-3-Chloro-2-propene-1-ol + NAD <-> cis-3-Chloroallyl aldehyde + NADH + H+  (cytosol)
   Genes: smc:SmuNN2025_0126 or bcz:BCE33L3221 or smc:SmuNN2025_0109 or aff:H3L97_04685 or smu:SMU_1867c

Naphthalene degradation
1. Alcohol:Nad+ Oxidoreductase (rxn31891_c), EC 1.1.1.1
   (2-Naphthyl)methanol + NAD <-> 2-Naphthaldehyde + NADH + H+  (cytosol)
   Genes: smc:SmuNN2025_0126 or bcz:BCE33L3221 or smc:SmuNN2025_0109 or aff:H3L97_04685 or smu:SMU_1867c
2. 1-Hydroxymethylnaphthalene:Nad+ Oxidoreductase (rxn04726_c), EC 1.1.1.1
   1-Naphthalenemethanol + NAD <-> 1-Naphthaldehyde + NADH + H+  (cytosol)
   Genes: smc:SmuNN2025_0126 or bcz:BCE33L3221 or smc:SmuNN2025_0109 or aff:H3L97_04685 or smu:SMU_1867c

Tyrosine metabolism
1. 3,4-Dihydroxyphenylglycolaldehyde Reductase (rxn38318_c), EC 1.1.1.1
   3,4-Dihydroxymandelaldehyde + NADH + H+ <-> 3,4-Dihydroxyphenylethyleneglycol + NAD  (cytosol)
   Genes: smc:SmuNN2025_0126 or bcz:BCE33L3221 or smc:SmuNN2025_0109 or aff:H3L97_04685 or smu:SMU_1867c
2. L-Tyrosine Phenol-Lyase (Deaminating; Pyruvate-Forming) (rxn00521_c), EC 4.1.99.2
   H2O + L-Tyrosine -> Phenol + NH3 + Pyruvate  (cytosol)

Phosphonate and phosphinate metabolism
1. acetyl-CoA:demethylphosphinothricin N-acetyltransferase (rxn14043_c), EC 2.3.1.-, 2.3.1.183
   Demethylphosphinothricin + Acetyl-CoA <-> N-Adpt + CoA + H+  (cytosol)
   Genes: sxi:SXIM_43020
2. N-acetyldemethylphosphinothricin:L-alanine:L-alanine ligase(AMP-forming) (rxn13979_c)
   N-Adpt + H2O + 3 ATP + 2 L-Alanine <-> N-Acetyldemethylphosphinothricin tripeptide + 3 PPi + 3 AMP + 6 H+  (cytosol)
   Genes: ag:CAJ14037

pyruvate fermentation to acetate and lactate I
1. Pyruvate Dehydrogenase (rxn30418_c), EC 1.2.1.-, 1.2.1.M10, 1.2.4.1
   NAD + CoA + Pyruvate <-> NADH + CO2 + Acetyl-CoA  (cytosol)
   Genes: smut:SMUGS5_00550 or smc:SmuNN2025_0116 or smut:SMUGS5_06355 or lmu:LBLM1_05095 or ppd:Ppro_1027 or smj:SMULJ23_0108 or smut:SMUGS5_06340 or smu:SMU_127

Lipoic acid metabolism
1. ATP:lipoate adenylyltransferase (rxn15699_c), EC 2.7.7.63
   (R)-Lipoic acid + ATP -> PPi + Lipoyl-AMP  (cytosol)
   Genes: smu:SMU_131
2. rxn07585 (rxn07585_c), EC 2.7.7.63
   Lipoyl-AMP + Apoprotein <-> Protein N6-(lipoyl)lysine + AMP + 2 H+  (cytosol)
   Genes: smu:SMU_131

molybdenum cofactor biosynthesis
1. ATP:molybdopterin adenylyltransferase (rxn16574_c), EC 2.7.7.75
   Molybdopterin + ATP <-> 5'-O-{[({[(5aR,8R,9aR)-2-amino-4-oxo-6-sulfanyl-7-sulfido-3,5,5a,8,9a,10-hexahydro-4H-pyrano[3,2-g]pteridin-8-yl]methoxy}phosphinato)oxy]phosphinato}adenosine + PPi  (cytosol)
   Genes: rpne:NCTC8284_03738
2. Adenylyl-Molybdopterin:Molybdate Molybdate Transferase (Amp-Forming) (rxn16583_c), EC 2.10.1.1
   Molybdate + 5'-O-{[({[(5aR,8R,9aR)-2-amino-4-oxo-6-sulfanyl-7-sulfido-3,5,5a,8,9a,10-hexahydro-4H-pyrano[3,2-g]pteridin-8-yl]methoxy}phosphinato)oxy]phosphinato}adenosine + H+ <-> Mo-molybdopterin + H2O + AMP  (cytosol)
   Genes: aai:AARI_04680 or iva:Isova_2221

Ether lipid metabolism
1. R07385 (rxn33140_c), EC 3.1.4.4
   Plasmenylethanolamine + H2O <-> 2-Acyl-1-(1-alkenyl)-sn-glycero-3-phosphate + H+ + Aminoethanol  (cytosol)
   Genes: amk:AMBLS11_15450

Synthesis and degradation of ketone bodies
1. Hydroxymethylglutaryl Coa Synthase, Mitochondrial (rxn30395_c), EC 2.3.3.10, 4.1.3.5
   H2O + Acetyl-CoA + Acetoacetyl-CoA -> HMG-CoA + CoA + H+  (cytosol)
   Genes: smu:SMU_943c or apo:Arcpr_0144

Retinol metabolism
1. Retinol Dehydrogenase (rxn32074_c), EC 1.1.1.1, 1.1.1.105
   Retinol + NAD <-> Retinal + NADH + H+  (cytosol)
   Genes: bcz:BCE33L3221 or smc:SmuNN2025_0109 or aff:H3L97_04685 or smu:SMU_1867c

N-Glycan biosynthesis
1. GDPmannose:dolichyl-phosphate O-beta-D-mannosyltransferase (rxn05918_c), EC 2.4.1.83
   GDP-mannose + Dolichyl phosphate + H+ <-> Dolichyl phosphate D-mannose + GDP  (cytosol)
   Genes: nph:NP_4658A or mag:amb1082

Lipopolysaccharide biosynthesis
1. Udp-2,3-Bis(3-Hydroxytetradecanoyl)Glucosamine:2,3-Bis-(3-Hydroxytetradecanoyl)-Alpha-D-Glucosaminyl-1-Phosphate 2,3-Bis(3-Hydroxytetradecanoyl)-Glucosaminyltransferase (rxn03159_c), EC 2.4.1.182
   UDP-2,3-bis(3-hydroxytetradecanoyl)glucosamine + Lipid X <-> Lipid A disaccharide + UDP  (cytosol)
   Genes: bacc:BRDCF_p905
2. CTP:3-deoxy-D-manno-octulosonate cytidylyltransferase (rxn02405_c), EC 2.7.7.38
   KDO + CTP -> CMP-KDO + PPi + H+  (cytosol)
   Genes: lyj:FKV23_08795

Glycosphingolipid biosynthesis - ganglio series
1. N-Acetyl-D-galactosaminyl-(N-acetylneuraminyl)-D-galactosyl-D- glucosylceramide N-acetylhexosaminohydrolase (rxn15478_c), EC 3.2.1.52
   GM2 + H2O <-> N-Acetyl-beta-D-galactosamine + GM3  (cytosol)
   Genes: fbe:FF125_09250

Taurine and hypotaurine metabolism
1. Acetate Kinase (Ec:2.7.2.1) (rxn34299_c), EC 2.7.2.15
   ATP + Acetate <-> Acetylphosphate + ADP  (cytosol)
   Genes: smc:SmuNN2025_0179 or achr:C2U31_11105
2. Acetyl-Coa:Phosphate Acetyltransferase (rxn34298_c), EC 2.3.1.8
   Phosphate + Acetyl-CoA <-> CoA + Acetylphosphate  (cytosol)
   Genes: smj:SMULJ23_0989

citrate lyase activation
1. Atp:3'-Dephospho-Coa 5-Triphosphoribosyltransferase (rxn09320_c), EC 2.4.2.52, 2.7.8.25
   Dephospho-CoA + ATP <-> 2'-(5''-triphosphoribosyl)-3'-dephospho-CoA + Adenine  (cytosol)
   Genes: auh:AWM75_07060 or smc:SmuNN2025_1011 or bhan:CGC63_11360

enterobacterial common antigen biosynthesis
1. Udp-N-Acetyl-D-Glucosamine:Undecaprenyl-Phosphate N-Acetyl-D-Glucosamine Phosphotransferase (rxn08040_c), EC 2.7.8.33
   UDP-N-acetylglucosamine + Undecaprenylphosphate <-> Undecaprenyl diphospho N-acetyl-glucosamine + UMP  (cytosol)
   Genes: smu:SMU_246

superpathway of cytosolic glycolysis (plants), pyruvate dehydrogenase and TCA cycle
1. 2-Oxoglutarate dehydrogenase complex (rxn17745_c), EC 1.2.1.M9, 1.2.4.2, 1.8.1.4
   NAD + CoA + 2-Oxoglutarate <-> NADH + CO2 + Succinyl-CoA  (cytosol)
   Genes: smut:SMUGS5_06355 or smj:SMULJ23_0108

Limonene and pinene degradation
1. 4-isopropenyl-7-methyloxepan-2-one lactonohydrolase (rxn14136_c), EC 3.1.1.83
   (4S,7R)-4-Isopropenyl-7-methyl-2-oxo-oxepanone + H2O -> (3S)-6-Hydroxy-3-isopropenyl-heptanoate + H+  (cytosol)
   Genes: lmoi:VV02_08280 or lmoi:VV02_16325

Caprolactam degradation
1. epsilon-Caprolactone lactonohydrolase (rxn02663_c), EC 3.1.1.-, 3.1.1.17
   2-Oxepanone + H2O -> 6-Hydroxyhexanoate + H+  (cytosol)
   Genes: lmoi:VV02_08280 or lmoi:VV02_16325
2. N-cyclohexylformamide hydro-lyase (rxn04023_c), EC 4.2.1.103
   N-Cyclohexylformamide + H+ <-> Cyclohexyl isocyanide + H2O  (cytosol)
   Genes: lwl:FHG68_16175

Steroid degradation
1. Cholesterol:Nad+ 3-Oxidoreductase (rxn16758_c), EC 1.1.1.145, 5.3.3.1
   Cholesterol + NAD <-> Cholestenone + NADH + H+  (cytosol)
   Genes: mhas:MHAS_03213

cyanate degradation
1. Carbonic acid hydro-lyase (rxn37640_c), EC 4.2.1.1
   H+ + H2CO3 <-> H2O + CO2  (cytosol)
   Genes: smc:SmuNN2025_1622 or smut:SMUGS5_07180

beta-Alanine metabolism
1. 3-Hydroxypropionyl-CoA hydro-lyase (rxn32064_c), EC 4.2.1.116, 4.2.1.17
   3-Hydroxypropanoyl-CoA <-> H2O + Acrylyl-CoA  (cytosol)
   Genes: dex:HWD60_13890
2. Propanoyl-Coa:(Acceptor) 2,3-Oxidoreductase (rxn32155_c), EC 1.3.99.3
   Acrylyl-CoA + FADH2 -> FAD + Propionyl-CoA  (cytosol)
   Genes: bmed:GYM46_11365

Biosynthesis of ansamycins
1. 1-deoxy-1-imino-D-erythrose 4-phosphate synthase (rxn38499_c), EC 2.2.1.1
   Aminofructose 6-phosphate + ribose-5-phosphate <-> Iminoerythrose 4-phosphate + Sedoheptulose7-phosphate  (cytosol)
   Genes: apv:Apar_0129 or smj:SMULJ23_1679

Carbon fixation in photosynthetic organisms
1. Transketolase, Putative (rxn31366_c), EC 2.2.1.1
   D-fructose-6-phosphate + Glyceraldehyde3-phosphate <-> D-Xylulose5-phosphate + D-Erythrose4-phosphate  (cytosol)
   Genes: apv:Apar_0129 or smj:SMULJ23_1679
2. Sedoheptulose 1,7-Bisphosphate D-Glyceraldehyde-3-Phosphate-Lyase (rxn31868_c), EC 4.1.2.-, 4.1.2.13
   Glycerone-phosphate + D-Erythrose4-phosphate <-> Sedoheptulose 1,7-bisphosphate  (cytosol)
   Genes: smu:SMU_99

glycerol degradation V
1. Phosphoenolpyruvate:glycerone phosphotransferase (rxn00745_c), EC 2.7.1.121
   Phosphoenolpyruvate + Glycerone -> Pyruvate + Glycerone-phosphate  (cytosol)
   Genes: cai:Caci_1098

trehalose degradation I (low osmolarity)
1. R06113 (rxn15074_c), EC 3.2.1.122, 3.2.1.93
   H2O + Trehalose 6-phosphate <-> beta-D-Glucose + beta-D-Glucose 6-phosphate  (cytosol)
   Genes: smu:SMU_2037

Carbon fixation pathways in prokaryotes
1. Propanoyl-Coa:Nadp+ 2-Oxidoreductase, Nucleus (rxn35427_c), EC 1.3.1.-, 1.3.1.84
   NADP + Propionyl-CoA <-> NADPH + H+ + Acrylyl-CoA  (cytosol)
   Genes: sur:STAUR_8160

Polyketide sugar unit biosynthesis
1. S-Adenosyl-L-Methionine:Dtdp-3-Amino-3,4,6-Trideoxy-Alpha-D-Glucopyranose 3-N,N-Dimethyltransferase (rxn03814_c), EC 2.1.1.234
   dTDP-3-amino-3,4,6-trideoxy-alpha-D-glucose + 2 S-Adenosyl-L-methionine -> dTDP-alpha-D-desosamine + 2 S-Adenosyl-homocysteine + 2 H+  (cytosol)
   Genes: sen:SACE_0718

Biosynthesis of siderophore group nonribosomal peptides
1. Isochorismate Pyruvate-Lyase (Salicylate-Forming) (rxn04454_c), EC 4.2.99.21
   Isochorismate -> SALC + Pyruvate  (cytosol)
   Genes: smut:SMUGS5_02330

Sphingolipid metabolism
1. Digalactosylceramide galactohydrolase (rxn33707_c), EC 3.2.1.22
   Digalactosylceramide + H2O <-> beta D-Galactose + Cerebroside  (cytosol)
   Genes: smut:SMUGS5_03905
2. Sulfatide sulfohydrolase (rxn06798_c), EC 3.1.6.1, 3.1.6.8
   Sulfatide + H2O <-> Sulfate + H+ + Cerebroside  (cytosol)
   Genes: vir:X953_15095

Phenylpropanoid biosynthesis
1. S-Adenosyl-L-Methionine:Caffeoyl-Coa 3-O-Methyltransferase (rxn33703_c), EC 2.1.1.104
   5-Hydroxyferuloyl-CoA + S-Adenosyl-L-methionine <-> Sinapoyl-CoA + S-Adenosyl-homocysteine + H+  (cytosol)
   Genes: fnu:FN0314
2. Beta-D-Glucosyl-2-Coumarinate Glucohydrolase (rxn33569_c), EC 3.2.1.21
   beta-D-Glucosyl-2-coumarinate + H2O <-> 2-Coumarinate + beta-D-Glucose  (cytosol)
   Genes: noa:BKM31_32915

unsaturated, even numbered fatty acid beta-oxidation
1. Atech2 (rxn32636_c), EC 4.2.1.119, 4.2.1.17, 4.2.1.55
   3-Hydroxybutanoyl-CoA <-> H2O + Crotonyl-CoA  (cytosol)
   Genes: dex:HWD60_13890

Cyanoamino acid metabolism
1. (R)-Prunasin beta-D-glucohydrolase (rxn15343_c), EC 3.2.1.118
   H2O + (R)-Prunasin <-> Mandelonitrile + ALPHA-D-GLUCOSE  (cytosol)
   Genes: noa:BKM31_32915
2. amygdalin beta-glucosidase (rxn15387_c), EC 3.2.1.117
   (R)-Prunasin + ALPHA-D-GLUCOSE <-> (R)-Amygdalin + H2O  (cytosol)
   Genes: noa:BKM31_32915

superpathway of seleno-compound metabolism
1. O3-Acetyl-L-serine acetate-lyase (adding hydrogen sulfide) (rxn35480_c), EC 2.5.1.47
   O-Acetyl-L-serine + Selenide <-> Acetate + Selenocysteine  (cytosol)
   Genes: smu:SMU_496

D-Arginine and D-ornithine metabolism
1. D-Threo-2,4-Diaminopentanoate:Nadp+ Oxidoreductase(Deaminating) (rxn02931_c), EC 1.4.1.12
   2,4-Diaminopentanoate + H2O + NADP <-> 2-Amino-4-oxopentanoate + NADPH + NH3 + H+  (cytosol)
   Genes: smut:SMUGS5_02315
2. D-threo-2,4-diaminopentanoate:NAD+ oxidoreductase (deaminating) (rxn02930_c), EC 1.4.1.12
   H2O + NAD + 2,4-Diaminopentanoate <-> NADH + NH3 + H+ + 2-Amino-4-oxopentanoate  (cytosol)
   Genes: smut:SMUGS5_02315

Butirosin and neomycin biosynthesis
1. FMNH2:NAD+ oxidoreductase (rxn03974_c), EC 1.5.1.-, 1.5.1.29, 1.5.1.39
   NAD + FMNH2 <-> NADH + FMN + H+  (cytosol)
   Genes: lje:BUE77_07795

Steroid hormone biosynthesis
1. Estrone 3-sulfate sulfohydrolase (rxn02798_c), EC 3.1.6.1, 3.1.6.2
   Estrone 3-sulfate + H2O -> Estrone + Sulfate + H+  (cytosol)
   Genes: vir:X953_15095

L-lysine biosynthesis I
1. L-Aspartate-4-Semialdehyde Hydro-Lyase (Adding Pyruvate And Cyclizing) (rxn01644_c), EC 4.2.1.52
   Pyruvate + L-Aspartate4-semialdehyde -> Dihydrodipicolinate + 2 H2O + H+  (cytosol)

rubber biosynthesis
1. Farnesyl Diphosphate:Isopentenyl Diphosphate Farnesyl Cistransferase (rxn03843_c), EC 2.5.1.-
   Isopentenyldiphosphate + Farnesyldiphosphate -> trans,trans,cis-Geranylgeranyl diphosphate + PPi + H+  (cytosol)

poly(ribitol phosphate) wall teichoic acid biosynthesis I (B. subtilis)
1. Udp-N-Acetyl-D-Mannosamine:N-Acetyl-Beta-D-Glucosaminyldiphosphoundecaprenol Beta-1,4-N-Acetylmannosaminyltransferase (rxn03852_c), EC 2.4.1.187
   Undecaprenyl diphospho N-acetyl-glucosamine + UDP-N-acetyl-D-mannosamine -> N-Acetyl-beta-D-mannosaminyl-1,4-N-acetyl-D- glucosaminyldiphosphoundecaprenol + UDP  (cytosol)

Toluene degradation
1. 4-hydroxybenzaldehyde:NAD+ oxidoreductase (rxn00957_c), EC 1.2.1.28, 1.2.1.64
   p-Hydroxybenzaldehyde + H2O + NAD -> NADH + 2 H+ + 4-Hydroxybenzoate  (cytosol)

iron reduction and absorption
1. RXN-9458.ce (rxn25583_c)
   2 Fe2+ [extracellular] -> 2 Fe2+ [cytosol]

C4 photosynthetic carbon assimilation cycle, NAD-ME type
1. L-aspartate transport via diffusion (extracellular to periplasm) (rxn08170_c)
   L-Aspartate [extracellular] -> L-Aspartate [cytosol]
2. L-alanine transport via diffusion (extracellular to periplasm) (rxn08104_c)
   L-Alanine [extracellular] -> L-Alanine [cytosol]